Glutathione metabolism in Helcococcus kunzii
Subsystem of 40091.23 (emmamglass/Bacterial_Pathogens_GENRE_Database), a genome-scale metabolic model of Helcococcus kunzii. It holds 5 reactions and 3 genes.
The model file names no subsystems; reactions are grouped by the subsystem or pathway that their identifiers have in BiGG, VMH, KEGG or MetaCyc, so a group may be only a fragment of its pathway.
Identifiers like faa:HMPREF0389_01233 are KEGG genes, often of other species, which seem to stand in for this genome's matching genes.

1. GLUTATHIONE PEROXIDASE 6, EC 1.11.1.9
   H2O2 + 2 GSH → 2 H2O + Oxidized glutathione  (cytosol)
   Genes: faa:HMPREF0389_01233

2. (5-L-Glutamyl)-L-amino-acid 5-glutamyltransferase (cyclizing), EC 2.3.2.4
   gamma-Glutamylcysteine → 5-Oxoproline + L-Cysteine  (cytosol)
   Genes: cct:CC1_08810

3. L-cysteinylglycine dipeptidase, EC 3.4.11.1, 3.4.11.2, 3.4.11.23
   Cys-Gly + H2O ⇌ Glycine + L-Cysteine  (cytosol)
   Genes: caby:Cabys_3074

4. Cytosol Aminopeptidase, EC 3.4.11.1, 3.4.11.2, 3.4.11.23
   R-S-Cysteinylglycine + H2O ⇌ R-S-Alanine + Glycine  (cytosol)
   Genes: caby:Cabys_3074

5. (5-L-Glutamyl)-L-amino-acid 5-glutamyltransferase (cyclizing), EC 2.3.2.4
   (5-L-Glutamyl)-L-amino acid ⇌ L-Amino acid + 5-Oxoproline  (cytosol)
   Genes: cct:CC1_08810